Path2Models BMID000000142451: Fructose and mannose metabolism
Organism: Streptomyces albus J1074
17 reactions and 15 genes.
The model assigns no subsystems; reactions are grouped by the KEGG pathway of their KEGG reaction, so a group may be only a fragment of its pathway. Arrows are two-way because the pipeline did not curate directions.

1. D-fructose-1,6-bisphosphate D-glyceraldehyde-3-phosphate-lyase (glycerone-phosphate-forming) (MNXR2184_i), EC 4.1.2.13
   D-fructofuranose 1,6-bisphosphate(4-) <=> D-glyceraldehyde 3-phosphate + glycerone phosphate  (intracellular)
   Genes: XNR_2411 or XNR_3195
   KEGG R01068, R01070

2. D-glyceraldehyde-3-phosphate aldose-ketose-isomerase (MNXR5115_i), EC 5.3.1.1
   glycerone phosphate <=> D-glyceraldehyde 3-phosphate  (intracellular)
   Genes: XNR_4921
   KEGG R01015

3. D-Fructose 1-phosphate D-glyceraldehyde-3-phosphate-lyase (MNXR2185_i), EC 4.1.2.13
   D-glyceraldehyde + glycerone phosphate <=> D-fructofuranose 1-phosphate(2-)  (intracellular)
   Genes: XNR_2411 or XNR_3195
   KEGG R02568

4. Protein-N(pai)-phosphohistidine:sugar N(pai)-phosphotransferase (MNXR59461_i), EC 2.7.1.69
   2 H(+) + Protein histidine + D-fructofuranose 1-phosphate(2-) <=> beta-D-fructofuranose + Protein N(pi)-phospho-L-histidine  (intracellular)
   Genes: XNR_0028
   KEGG R03232

5. alpha-D-Glucose aldose-ketose-isomerase (MNXR59201_i), EC 5.3.1.5
   alpha-D-glucose <=> beta-D-fructofuranose  (intracellular)
   Genes: XNR_0195
   KEGG R00878

6. ATP:D-fructose 6-phosphotransferase (MNXR35952_i), EC 2.7.1.1, 2.7.1.4
   H(+) + ADP + beta-D-fructofuranose 6-phosphate(2-) <=> beta-D-fructofuranose + ATP  (intracellular)
   Genes: XNR_0625
   KEGG R00760, R00867

7. ATP:D-fructose 1-phosphotransferase (MNXR20480_i), EC 2.7.1.3
   H(+) + ADP + D-fructofuranose 1-phosphate(2-) <=> beta-D-fructofuranose + ATP  (intracellular)
   Genes: XNR_0028
   KEGG R00866

8. ATP:D-fructose-1-phosphate 6-phosphotransferase (MNXR2301_i), EC 2.7.1.56
   H(+) + D-fructofuranose 1,6-bisphosphate(4-) + ADP <=> ATP + D-fructofuranose 1-phosphate(2-)  (intracellular)
   Genes: XNR_0027
   KEGG R02071

9. L-Fuculose-1-phosphate lactaldehyde-lyase (MNXR2194_i), EC 4.1.2.17
   (S)-lactaldehyde + glycerone phosphate <=> L-fuculose 1-phosphate(2-)  (intracellular)
   Genes: XNR_0580 or XNR_4976
   KEGG R02262

10. ATP:D-fructose-6-phosphate 1-phosphotransferase (MNXR39694_i), EC 2.7.1.11
   H(+) + D-fructofuranose 1,6-bisphosphate(4-) + ADP <=> ATP + beta-D-fructofuranose 6-phosphate(2-)  (intracellular)
   Genes: XNR_1407 or XNR_5592 or XNR_4139
   KEGG R00756, R04779

11. D-Fructose-1,6-bisphosphate 1-phosphohydrolase (MNXR39683_i), EC 3.1.3.11
   H2O + D-fructofuranose 1,6-bisphosphate(4-) <=> beta-D-fructofuranose 6-phosphate(2-) + phosphate  (intracellular)
   Genes: XNR_4139 or XNR_1407 or XNR_5592
   KEGG R00762, R04780

12. D-mannose-6-phosphate aldose-ketose-isomerase (MNXR35641_i), EC 5.3.1.8
   beta-D-fructofuranose 6-phosphate(2-) <=> D-mannopyranose 6-phosphate(2-)  (intracellular)
   Genes: XNR_1910
   KEGG R00772, R01819

13. D-mannose 6-phosphate 1,6-phosphomutase (MNXR4351_i), EC 5.4.2.8
   alpha-D-mannose 1-phosphate(2-) <=> D-mannopyranose 6-phosphate(2-)  (intracellular)
   Genes: XNR_5456
   KEGG R01818

14. diphosphate:D-fructose-6-phosphate 1-phosphotransferase (MNXR39690_i), EC 2.7.1.90
   H(+) + D-fructofuranose 1,6-bisphosphate(4-) + phosphate <=> diphosphate(3-) + beta-D-fructofuranose 6-phosphate(2-)  (intracellular)
   Genes: XNR_1407 or XNR_4139 or XNR_5592
   KEGG R00764, R02073

15. GTP:alpha-D-mannose-1-phosphate guanylyltransferase (MNXR3412_i), EC 2.7.7.13
   H(+) + GTP + alpha-D-mannose 1-phosphate(2-) <=> diphosphate(3-) + GDP-alpha-D-mannose  (intracellular)
   Genes: XNR_5456
   KEGG R00885

16. GDP-mannose 4,6-hydro-lyase (GDP-4-dehydro-6-deoxy-D-mannose-forming) (MNXR2783_i), EC 4.2.1.47
   H2O + GDP-4-dehydro-6-deoxy-alpha-D-mannose(2-) <=> GDP-alpha-D-mannose  (intracellular)
   Genes: XNR_5853
   KEGG R00888

17. GDP:D-mannose-1-phosphate guanylyltransferase (MNXR55693_i), EC 2.7.7.22
   H(+) + GDP-alpha-D-mannose + phosphate <=> H(+) + GDP(2-) + alpha-D-mannose 1-phosphate(2-)  (intracellular)
   Genes: XNR_5456
   KEGG R00883

Genes: XNR_2411, XNR_3195, XNR_4921, XNR_1407, XNR_5592, XNR_4139, XNR_0028, XNR_0195, XNR_0625, XNR_1910, XNR_5456, XNR_5853, XNR_0027, XNR_0580, XNR_4976